Cardiolipin Biosynthesis CL(i-12:0/a-17:0/a-21:0/i-17:0)[rac] (SMP0419891)

Organism: Mus musculus
Category: Metabolite Pathway / Metabolic

Summary
Cardiolipin (CL) is an important component of the inner mitochondrial membrane where it constitutes about 20% of the total lipid composition. It is essential for the optimal function of numerous enzymes that are involved in mitochondrial energy metabolism (Wikipedia). Cardiolipin biosynthesis occurs mainly in the mitochondria, but there also exists an alternative synthesis route for CDP-diacylglycerol that takes place in the endoplasmic reticulum. This second route may supplement this pathway. All membrane-localized enzymes are coloured dark green in the image. First, dihydroxyacetone phosphate (or glycerone phosphate) from glycolysis is used by the cytosolic enzyme glycerol-3-phosphate dehydrogenase [NAD(+)] to synthesize sn-glycerol 3-phosphate. Second, the mitochondrial outer membrane enzyme glycerol-3-phosphate acyltransferase esterifies an acyl-group to the sn-1 position of sn-glycerol 3-phosphate to form 1-acyl-sn-glycerol 3-phosphate (lysophosphatidic acid or LPA). Third, the enzyme 1-acyl-sn-glycerol-3-phosphate acyltransferase converts LPA into phosphatidic acid (PA or 1,2-diacyl-sn-glycerol 3-phosphate) by esterifying an acyl-group to the sn-2 position of the glycerol backbone. PA is then transferred to the inner mitochondrial membrane to continue cardiolipin synthesis. Fourth, magnesium-dependent phosphatidate cytidylyltransferase catalyzes the conversion of PA into CDP-diacylglycerol. Fifth, CDP-diacylglycerol--glycerol-3-phosphate 3-phosphatidyltransferase synthesizes phosphatidylglycerophosphate (PGP). Sixth, phosphatidylglycerophosphatase and protein-tyrosine phosphatase dephosphorylates PGP to form phosphatidylglycerol (PG). Last, cardiolipin synthase catalyzes the synthesis of cardiolipin by transferring a phosphatidyl group from a second CDP-diacylglycerol to PG. It requires a divalent metal cation cofactor.

Proteins
Glycerol-3-phosphate dehydrogenase [NAD(+)], cytoplasmic (Gpd1, P13707); Glycerol-3-phosphate dehydrogenase [NAD(+)], cytoplasmic (Gpd1, Q5DTS5); 1-Acyl-sn-glycerol-3-phosphate acyltransferase epsilon (Agpat5, Q9D1E8); 1-acyl-sn-glycerol-3-phosphate acyltransferase epsilon (Agpat5, Q8CGN6); Phosphatidate cytidylyltransferase 2 (Cds2, Q99L43); Phosphatidate cytidylyltransferase 2 (Cds2, Q6NSU1); CDP-diacylglycerol--glycerol-3-phosphate 3-phosphatidyltransferase, mitochondrial (Pgs1, Q8BHF7); CDP-diacylglycerol--glycerol-3-phosphate 3-phosphatidyltransferase, mitochondrial (Pgs1, Q8R4R7); Phosphatidylglycerophosphatase and protein-tyrosine phosphatase 1 (Ptpmt1, Q66GT5); Phosphatidylglycerophosphatase and protein-tyrosine phosphatase 1 (Ptpmt1, Q9D622); Glycerol-3-phosphate acyltransferase; Cardiolipin synthase

Genes in the diagram
Gpam, Crls1

Metabolites
Anteisoheptadecanoyl-CoA; CDP-DG(a-21:0/i-17:0); CDP-DG(i-12:0/a-17:0); Coenzyme A; Cytidine monophosphate; Cytidine triphosphate; Dihydroxyacetone phosphate; Glycerol 3-phosphate; Hydrogen Ion; Isododecanoyl-CoA; LysoPA(i-12:0/0:0); NAD; NADH; PA(i-12:0/a-17:0); PG(16:0/16:0); PGP(i-12:0/a-17:0); Phosphate; Pyrophosphate; Water

Reactions among these elements
1. Dihydroxyacetone phosphate + NADH => Glycerol 3-phosphate + NAD; catalyst: Glycerol-3-phosphate dehydrogenase [NAD(+)], cytoplasmic (Gpd1)
2. Isododecanoyl-CoA + Glycerol 3-phosphate => Coenzyme A + LysoPA(i-12:0/0:0); catalyst: Glycerol-3-phosphate acyltransferase
3. LysoPA(i-12:0/0:0) + Anteisoheptadecanoyl-CoA => PA(i-12:0/a-17:0) + Coenzyme A; catalyst: 1-Acyl-sn-glycerol-3-phosphate acyltransferase epsilon
4. Cytidine triphosphate + PA(i-12:0/a-17:0) => Pyrophosphate + CDP-DG(i-12:0/a-17:0); catalyst: Phosphatidate cytidylyltransferase 2
5. CDP-DG(i-12:0/a-17:0) + Glycerol 3-phosphate => PGP(i-12:0/a-17:0) + Cytidine monophosphate; catalyst: CDP-diacylglycerol--glycerol-3-phosphate 3-phosphatidyltransferase, mitochondrial

References
PMID 3027100, PMID 3755721, PMID 3015943, PMID 1721057, PMID 16682971, PMID 16141072